One subsystem of GECKO model of The Consensus Genome-Scale Metabolic Model of Yeast (SchubertP/DeleteriousGenes), a genome-scale metabolic model of Saccharomyces cerevisiae S288C: 103 reactions and 14 genes.

- acetyl-CoA + ATP + bicarbonate + 0.00893048 Biotin--protein ligase + 11.7113 Acetyl-CoA carboxylase → ADP + H+ + malonyl-CoA + phosphate in the cytoplasm. acetyl-CoA carboxylase, reaction (EC 6.3.4.14), encoded by BPL1 and ACC1. KEGG R00742; MetaNetX MNXR95219.
- acetyl-CoA + 21 H+ + 7 malonyl-CoA + 14 NADPH + 7.10772 Fatty acid synthase subunit beta + 6.43192 Fatty acid synthase subunit alpha → 7 CO2 + 7 CoA + 7 H2O + 14 NADP(+) + palmitoyl-CoA in the cytoplasm. fatty-acyl-CoA synthase (n-C16:0CoA) (EC 2.3.1.86), encoded by FAS1 and FAS2. PMID 22345606.
- acetyl-CoA + 24 H+ + 8 malonyl-CoA + 16 NADPH + 7.10772 Fatty acid synthase subunit beta + 6.43192 Fatty acid synthase subunit alpha → 8 CO2 + 8 CoA + 8 H2O + 16 NADP(+) + stearoyl-CoA in the cytoplasm. fatty-acyl-CoA synthase (n-C18:0CoA) (EC 2.3.1.86), encoded by FAS1 and FAS2. PMID 22345606.
- acetyl-CoA + ATP + bicarbonate + 2.185 Acetyl-CoA carboxylase, mitochondrial → ADP + H+ + malonyl-CoA + phosphate in the mitochondrion. acetyl-Coa carboxylase (EC 6.3.4.14, 6.4.1.2), encoded by HFA1. PMID 14761959. KEGG R00742; MetaNetX MNXR95219.
- H+ + malonyl-CoA + ACP1 + 0.537184 Malonyl CoA-acyl carrier protein transacylase, mitochondrial → carboxyacetyl-ACP + CoA in the mitochondrion. malonyl-CoA-ACP transacylase (EC 2.3.1.39), encoded by MCT1. PMID 15387819. KEGG R01626; MetaNetX MNXR101421.
- acetyl-ACP + carboxyacetyl-ACP + 1.56304 3-oxoacyl-[acyl-carrier-protein] synthase homolog → CO2 + ACP1 + acetoacetyl-ACP in the mitochondrion. B-ketoacyl-ACP synthase (acetoacetyl-ACP) (EC 2.3.1.41), encoded by CEM1. PMID 8412701.
- acetyl-CoA + ACP1 ⇌ acetyl-ACP + CoA in the mitochondrion. acetyl-CoA ACP transacylase (EC 2.3.1.-, 2.3.1.179, 2.3.1.180), no gene assigned. PMID 15387819. KEGG R01624; MetaNetX MNXR95376.
- H+ + NADPH + acetoacetyl-ACP + 1.34611 3-oxoacyl-[acyl-carrier-protein] reductase → NADP(+) + 3-hydroxybutanoyl-ACP in the mitochondrion. 3-oxoacyl-ACP reductase (3-hydroxybutanoyl-ACP) (EC 1.1.1.100), encoded by OAR1. PMID 9388293.
- 3-hydroxybutanoyl-ACP + 0.276645 Hydroxyacyl-thioester dehydratase type 2, mitochondrial → H2O + trans-but-2-enoyl-ACP in the mitochondrion. 3-hydroxyacyl-thioester dehydratase (trans-but-2-enoyl-ACP) (EC 4.2.1.-), encoded by HTD2. PMID 15387819.
- H2O + trans-but-2-enoyl-ACP + 0.276645 Hydroxyacyl-thioester dehydratase type 2, mitochondrial → 3-hydroxybutanoyl-ACP in the mitochondrion. 3-hydroxyacyl-thioester dehydratase (trans-but-2-enoyl-ACP) (rev) (EC 4.2.1.-), encoded by HTD2. PMID 15387819.
- carboxyacetyl-ACP + butanoyl-ACP + 2.12847 3-oxoacyl-[acyl-carrier-protein] synthase homolog → CO2 + ACP1 + 3-oxo-hexanoyl-ACP in the mitochondrion. B-ketoacyl-ACP synthase (3-oxo-hexanoyl-ACP) (EC 2.3.1.41), encoded by CEM1. PMID 8412701.
- H+ + NADPH + 3-oxo-hexanoyl-ACP + 1.13013 3-oxoacyl-[acyl-carrier-protein] reductase → NADP(+) + 3-hydroxyhexanoyl-ACP in the mitochondrion. 3-oxoacyl-ACP reductase (3-hydroxyhexanoyl-ACP) (EC 1.1.1.100), encoded by OAR1. PMID 9388293.
- 3-hydroxyhexanoyl-ACP + 0.938734 Hydroxyacyl-thioester dehydratase type 2, mitochondrial → H2O + trans-hex-2-enoyl-ACP in the mitochondrion. 3-hydroxyacyl-thioester dehydratase (trans-hex-2-enoyl-ACP) (EC 4.2.1.-), encoded by HTD2. PMID 15387819.
- H2O + trans-hex-2-enoyl-ACP + 0.938734 Hydroxyacyl-thioester dehydratase type 2, mitochondrial → 3-hydroxyhexanoyl-ACP in the mitochondrion. 3-hydroxyacyl-thioester dehydratase (trans-hex-2-enoyl-ACP) (rev) (EC 4.2.1.-), encoded by HTD2. PMID 15387819.
- carboxyacetyl-ACP + hexanoyl-ACP + 1.24161 3-oxoacyl-[acyl-carrier-protein] synthase homolog → CO2 + ACP1 + 3-oxo-octanoyl-ACP in the mitochondrion. B-ketoacyl-ACP synthase (3-oxo-octanoyl-ACP) (EC 2.3.1.41), encoded by CEM1. PMID 8412701.
- H+ + NADPH + 3-oxo-octanoyl-ACP + 1.65505 3-oxoacyl-[acyl-carrier-protein] reductase → NADP(+) + 3-hydroxyoctanoyl-ACP in the mitochondrion. 3-oxoacyl-ACP reductase (3-hydroxyoctanoyl-ACP) (EC 1.1.1.100), encoded by OAR1. PMID 9388293. MetaNetX MNXR137225.
- 3-hydroxyoctanoyl-ACP + 0.975827 Hydroxyacyl-thioester dehydratase type 2, mitochondrial → H2O + trans-oct-2-enoyl-ACP in the mitochondrion. 3-hydroxyacyl-thioester dehydratase (trans-oct-2-enoyl-ACP) (EC 4.2.1.-), encoded by HTD2. PMID 15387819. MetaNetX MNXR137214.
- H2O + trans-oct-2-enoyl-ACP + 0.975827 Hydroxyacyl-thioester dehydratase type 2, mitochondrial → 3-hydroxyoctanoyl-ACP in the mitochondrion. 3-hydroxyacyl-thioester dehydratase (trans-oct-2-enoyl-ACP) (rev) (EC 4.2.1.-), encoded by HTD2. PMID 15387819. MetaNetX MNXR137214.
- carboxyacetyl-ACP + CoA + 0.537184 Malonyl CoA-acyl carrier protein transacylase, mitochondrial → H+ + malonyl-CoA + ACP1 in the mitochondrion. malonyl-CoA-ACP transacylase (rev) (EC 2.3.1.39), encoded by MCT1. PMID 15387819. KEGG R01626; MetaNetX MNXR101421.
- ATP [cytoplasm] + CoA [cytoplasm] + (9Z,12Z)-octadecadienoate [cytoplasm] + 1.66919 Long-chain-fatty-acid--CoA ligase 2 [peroxisome] → AMP [cytoplasm] + diphosphate [cytoplasm] + trans-2,cis-9-octadecadienoyl-CoA [cytoplasm]. long-chain-fatty-acid---CoA ligase (iso1) (EC 6.2.1.3), encoded by FAA2. MetaNetX MNXR99175.
- ATP + CoA + (9Z,12Z)-octadecadienoate + 4.42726 Long-chain-fatty-acid--CoA ligase 3 → AMP + diphosphate + trans-2,cis-9-octadecadienoyl-CoA in the cytoplasm. long-chain-fatty-acid---CoA ligase (iso2) (EC 6.2.1.3), encoded by FAA3. MetaNetX MNXR99175.
- ATP + CoA + (9Z,12Z)-octadecadienoate + 3.61666 Long-chain-fatty-acid--CoA ligase 4 → AMP + diphosphate + trans-2,cis-9-octadecadienoyl-CoA in the cytoplasm. long-chain-fatty-acid---CoA ligase (iso3) (EC 6.2.1.3), encoded by FAA4. MetaNetX MNXR99175.
- ATP + CoA + (9Z,12Z)-octadecadienoate + 3.53399 Long-chain-fatty-acid--CoA ligase 1 → AMP + diphosphate + trans-2,cis-9-octadecadienoyl-CoA in the cytoplasm. long-chain-fatty-acid---CoA ligase (iso4) (EC 6.2.1.3), encoded by FAA1. MetaNetX MNXR99175.
- ATP + CoA + laurate + 1.66919 Long-chain-fatty-acid--CoA ligase 2 → AMP + diphosphate + lauroyl-CoA in the peroxisome. fatty-acid--CoA ligase (dodecanoate) (EC 6.2.1.3), encoded by FAA2. MetaNetX MNXR120051.
- AMP + diphosphate + lauroyl-CoA + 1.66919 Long-chain-fatty-acid--CoA ligase 2 → ATP + CoA + laurate in the peroxisome. fatty-acid--CoA ligase (dodecanoate) (rev) (EC 6.2.1.3), encoded by FAA2. MetaNetX MNXR120051.
- ATP + CoA + myristate + 1.66919 Long-chain-fatty-acid--CoA ligase 2 → AMP + diphosphate + myristoyl-CoA in the peroxisome. fatty-acid--CoA ligase (tetradecanoate) (EC 6.2.1.3), encoded by FAA2. MetaNetX MNXR126663.
- AMP + diphosphate + myristoyl-CoA + 1.66919 Long-chain-fatty-acid--CoA ligase 2 → ATP + CoA + myristate in the peroxisome. fatty-acid--CoA ligase (tetradecanoate) (rev) (EC 6.2.1.3), encoded by FAA2. MetaNetX MNXR126663.
- ATP + CoA + palmitate + 1.66919 Long-chain-fatty-acid--CoA ligase 2 → AMP + diphosphate + palmitoyl-CoA in the peroxisome. fatty-acid--CoA ligase (hexadecanoate) (EC 6.2.1.3), encoded by FAA2. KEGG R01280; MetaNetX MNXR99153.
- AMP + diphosphate + palmitoyl-CoA + 1.66919 Long-chain-fatty-acid--CoA ligase 2 → ATP + CoA + palmitate in the peroxisome. fatty-acid--CoA ligase (hexadecanoate) (rev) (EC 6.2.1.3), encoded by FAA2. KEGG R01280; MetaNetX MNXR99153.
- ATP + CoA + palmitoleate + 1.66919 Long-chain-fatty-acid--CoA ligase 2 → AMP + diphosphate + palmitoleoyl-CoA(4-) in the peroxisome. fatty-acid--CoA ligase (hexadecenoate), peroxisome (EC 6.2.1.3), encoded by FAA2. PMID 22345606. MetaNetX MNXR126667.
- AMP + diphosphate + palmitoleoyl-CoA(4-) + 1.66919 Long-chain-fatty-acid--CoA ligase 2 → ATP + CoA + palmitoleate in the peroxisome. fatty-acid--CoA ligase (hexadecenoate), peroxisome (rev) (EC 6.2.1.3), encoded by FAA2. PMID 22345606. MetaNetX MNXR126667.
- ATP + CoA + octanoate + 1.66919 Long-chain-fatty-acid--CoA ligase 2 → AMP + diphosphate + octanoyl-CoA in the peroxisome. fatty-acid--CoA ligase (octanoate) (EC 6.2.1.3), encoded by FAA2. MetaNetX MNXR99205.
- AMP + diphosphate + octanoyl-CoA + 1.66919 Long-chain-fatty-acid--CoA ligase 2 → ATP + CoA + octanoate in the peroxisome. fatty-acid--CoA ligase (octanoate) (rev) (EC 6.2.1.3), encoded by FAA2. MetaNetX MNXR99205.
- ATP + CoA + decanoate + 1.66919 Long-chain-fatty-acid--CoA ligase 2 → AMP + decanoyl-CoA + diphosphate in the peroxisome. fatty-acid--CoA ligase (decanoate) (EC 6.2.1.3), encoded by FAA2. MetaNetX MNXR118203.
- AMP + decanoyl-CoA + diphosphate + 1.66919 Long-chain-fatty-acid--CoA ligase 2 → ATP + CoA + decanoate in the peroxisome. fatty-acid--CoA ligase (decanoate) (rev) (EC 6.2.1.3), encoded by FAA2. MetaNetX MNXR118203.
- CoA [endoplasmic reticulum membrane] + ATP [endoplasmic reticulum membrane] + laurate [endoplasmic reticulum membrane] + 3.53399 Long-chain-fatty-acid--CoA ligase 1 [cytoplasm] → lauroyl-CoA [endoplasmic reticulum membrane] + AMP [endoplasmic reticulum membrane] + diphosphate [endoplasmic reticulum membrane]. fatty-acid--CoA ligase (dodecanoate), ER membrane (EC 6.2.1.3), encoded by FAA1. PMID 22345606. MetaNetX MNXR120051.
- lauroyl-CoA [endoplasmic reticulum membrane] + AMP [endoplasmic reticulum membrane] + diphosphate [endoplasmic reticulum membrane] + 3.53399 Long-chain-fatty-acid--CoA ligase 1 [cytoplasm] → CoA [endoplasmic reticulum membrane] + ATP [endoplasmic reticulum membrane] + laurate [endoplasmic reticulum membrane]. fatty-acid--CoA ligase (dodecanoate), ER membrane (rev) (EC 6.2.1.3), encoded by FAA1. PMID 22345606. MetaNetX MNXR120051.
- CoA [lipid particle] + ATP [lipid particle] + laurate [lipid particle] + 3.53399 Long-chain-fatty-acid--CoA ligase 1 [cytoplasm] → diphosphate [lipid particle] + AMP [lipid particle] + lauroyl-CoA [lipid particle]. fatty-acid--CoA ligase (dodecanoate), lipid particle (EC 6.2.1.3), encoded by FAA1. PMID 22345606. MetaNetX MNXR120051.
- diphosphate [lipid particle] + AMP [lipid particle] + lauroyl-CoA [lipid particle] + 3.53399 Long-chain-fatty-acid--CoA ligase 1 [cytoplasm] → CoA [lipid particle] + ATP [lipid particle] + laurate [lipid particle]. fatty-acid--CoA ligase (dodecanoate), lipid particle (rev) (EC 6.2.1.3), encoded by FAA1. PMID 22345606. MetaNetX MNXR120051.
- ATP + CoA + stearate + 1.66919 Long-chain-fatty-acid--CoA ligase 2 → AMP + diphosphate + stearoyl-CoA in the peroxisome. fatty-acid--CoA ligase (octadecanoate), peroxisome (EC 6.2.1.3), encoded by FAA2. PMID 22345606. MetaNetX MNXR99164.
- AMP + diphosphate + stearoyl-CoA + 1.66919 Long-chain-fatty-acid--CoA ligase 2 → ATP + CoA + stearate in the peroxisome. fatty-acid--CoA ligase (octadecanoate), peroxisome (rev) (EC 6.2.1.3), encoded by FAA2. PMID 22345606. MetaNetX MNXR99164.
- ATP + CoA + oleate + 1.66919 Long-chain-fatty-acid--CoA ligase 2 → AMP + diphosphate + oleoyl-CoA in the peroxisome. fatty-acid--CoA ligase (octadecenoate), peroxisome (EC 6.2.1.3), encoded by FAA2. PMID 22345606. MetaNetX MNXR122919.
- AMP + diphosphate + oleoyl-CoA + 1.66919 Long-chain-fatty-acid--CoA ligase 2 → ATP + CoA + oleate in the peroxisome. fatty-acid--CoA ligase (octadecenoate), peroxisome (rev) (EC 6.2.1.3), encoded by FAA2. PMID 22345606. MetaNetX MNXR122919.
- ATP [cell envelope] + CoA [cell envelope] + arachidate [cell envelope] + 4.42726 Long-chain-fatty-acid--CoA ligase 3 [cytoplasm] → AMP [cell envelope] + diphosphate [cell envelope] + icosanoyl-CoA [cell envelope]. fatty-acid--CoA ligase (arachidate), cell envelope (EC 6.2.1.3), encoded by FAA3. PMID 22345606.
- AMP [cell envelope] + diphosphate [cell envelope] + icosanoyl-CoA [cell envelope] + 4.42726 Long-chain-fatty-acid--CoA ligase 3 [cytoplasm] → ATP [cell envelope] + CoA [cell envelope] + arachidate [cell envelope]. fatty-acid--CoA ligase (arachidate), cell envelope (rev) (EC 6.2.1.3), encoded by FAA3. PMID 22345606.
- ATP [cell envelope] + CoA [cell envelope] + behenate [cell envelope] + 4.42726 Long-chain-fatty-acid--CoA ligase 3 [cytoplasm] → AMP [cell envelope] + diphosphate [cell envelope] + docosanoyl-CoA [cell envelope]. fatty-acid--CoA ligase (behenate), cell envelope (EC 6.2.1.3), encoded by FAA3. PMID 22345606.
- AMP [cell envelope] + diphosphate [cell envelope] + docosanoyl-CoA [cell envelope] + 4.42726 Long-chain-fatty-acid--CoA ligase 3 [cytoplasm] → ATP [cell envelope] + CoA [cell envelope] + behenate [cell envelope]. fatty-acid--CoA ligase (behenate), cell envelope (rev) (EC 6.2.1.3), encoded by FAA3. PMID 22345606.
- ATP [cell envelope] + CoA [cell envelope] + lignoceric acid [cell envelope] + 4.42726 Long-chain-fatty-acid--CoA ligase 3 [cytoplasm] → AMP [cell envelope] + diphosphate [cell envelope] + tetracosanoyl-CoA [cell envelope]. fatty-acid--CoA ligase (lignoceric acid), cell envelope (EC 6.2.1.3), encoded by FAA3. PMID 22345606. MetaNetX MNXR126665.
- AMP [cell envelope] + diphosphate [cell envelope] + tetracosanoyl-CoA [cell envelope] + 4.42726 Long-chain-fatty-acid--CoA ligase 3 [cytoplasm] → ATP [cell envelope] + CoA [cell envelope] + lignoceric acid [cell envelope]. fatty-acid--CoA ligase (lignoceric acid), cell envelope (rev) (EC 6.2.1.3), encoded by FAA3. PMID 22345606. MetaNetX MNXR126665.
- ATP [cell envelope] + CoA [cell envelope] + cerotic acid [cell envelope] + 16.2809 Long-chain-fatty-acid--CoA ligase 3 [cytoplasm] → AMP [cell envelope] + diphosphate [cell envelope] + hexacosanoyl-CoA [cell envelope]. fatty-acid--CoA ligase (cerotic acid), cell envelope (EC 6.2.1.3), encoded by FAA3. PMID 22345606. MetaNetX MNXR128076.
- AMP [cell envelope] + diphosphate [cell envelope] + hexacosanoyl-CoA [cell envelope] + 16.2809 Long-chain-fatty-acid--CoA ligase 3 [cytoplasm] → ATP [cell envelope] + CoA [cell envelope] + cerotic acid [cell envelope]. fatty-acid--CoA ligase (cerotic acid), cell envelope (rev) (EC 6.2.1.3), encoded by FAA3. PMID 22345606. MetaNetX MNXR128076.
- CoA [endoplasmic reticulum membrane] + ATP [endoplasmic reticulum membrane] + behenate [endoplasmic reticulum membrane] + 2.39754 Very long-chain fatty acid transport protein [cytoplasm] → docosanoyl-CoA [endoplasmic reticulum membrane] + AMP [endoplasmic reticulum membrane] + diphosphate [endoplasmic reticulum membrane]. fatty-acid--CoA ligase (behenate), ER membrane, encoded by FAT1. PMID 22345606.
- docosanoyl-CoA [endoplasmic reticulum membrane] + AMP [endoplasmic reticulum membrane] + diphosphate [endoplasmic reticulum membrane] + 2.39754 Very long-chain fatty acid transport protein [cytoplasm] → CoA [endoplasmic reticulum membrane] + ATP [endoplasmic reticulum membrane] + behenate [endoplasmic reticulum membrane]. fatty-acid--CoA ligase (behenate), ER membrane (rev), encoded by FAT1. PMID 22345606.
- CoA [endoplasmic reticulum membrane] + ATP [endoplasmic reticulum membrane] + lignoceric acid [endoplasmic reticulum membrane] + 2.39754 Very long-chain fatty acid transport protein [cytoplasm] → tetracosanoyl-CoA [endoplasmic reticulum membrane] + AMP [endoplasmic reticulum membrane] + diphosphate [endoplasmic reticulum membrane]. fatty-acid--CoA ligase (lignoceric acid), ER membrane, encoded by FAT1. PMID 22345606. MetaNetX MNXR126665.
- tetracosanoyl-CoA [endoplasmic reticulum membrane] + AMP [endoplasmic reticulum membrane] + diphosphate [endoplasmic reticulum membrane] + 2.39754 Very long-chain fatty acid transport protein [cytoplasm] → CoA [endoplasmic reticulum membrane] + ATP [endoplasmic reticulum membrane] + lignoceric acid [endoplasmic reticulum membrane]. fatty-acid--CoA ligase (lignoceric acid), ER membrane (rev), encoded by FAT1. PMID 22345606. MetaNetX MNXR126665.
- CoA [endoplasmic reticulum membrane] + ATP [endoplasmic reticulum membrane] + cerotic acid [endoplasmic reticulum membrane] + 4.83376 Very long-chain fatty acid transport protein [cytoplasm] → hexacosanoyl-CoA [endoplasmic reticulum membrane] + AMP [endoplasmic reticulum membrane] + diphosphate [endoplasmic reticulum membrane]. fatty-acid--CoA ligase (cerotic acid), ER membrane, encoded by FAT1. PMID 22345606. MetaNetX MNXR128076.
- hexacosanoyl-CoA [endoplasmic reticulum membrane] + AMP [endoplasmic reticulum membrane] + diphosphate [endoplasmic reticulum membrane] + 4.83376 Very long-chain fatty acid transport protein [cytoplasm] → CoA [endoplasmic reticulum membrane] + ATP [endoplasmic reticulum membrane] + cerotic acid [endoplasmic reticulum membrane]. fatty-acid--CoA ligase (cerotic acid), ER membrane (rev), encoded by FAT1. PMID 22345606. MetaNetX MNXR128076.
- CoA [lipid particle] + ATP [lipid particle] + behenate [lipid particle] + 2.39754 Very long-chain fatty acid transport protein [cytoplasm] → diphosphate [lipid particle] + AMP [lipid particle] + docosanoyl-CoA [lipid particle]. fatty-acid--CoA ligase (behenate), lipid particle, encoded by FAT1. PMID 22345606.
- diphosphate [lipid particle] + AMP [lipid particle] + docosanoyl-CoA [lipid particle] + 2.39754 Very long-chain fatty acid transport protein [cytoplasm] → CoA [lipid particle] + ATP [lipid particle] + behenate [lipid particle]. fatty-acid--CoA ligase (behenate), lipid particle (rev), encoded by FAT1. PMID 22345606.
- CoA [lipid particle] + ATP [lipid particle] + lignoceric acid [lipid particle] + 2.39754 Very long-chain fatty acid transport protein [cytoplasm] → diphosphate [lipid particle] + AMP [lipid particle] + tetracosanoyl-CoA [lipid particle]. fatty-acid--CoA ligase (lignoceric acid), lipid particle, encoded by FAT1. PMID 22345606. MetaNetX MNXR126665.
- diphosphate [lipid particle] + AMP [lipid particle] + tetracosanoyl-CoA [lipid particle] + 2.39754 Very long-chain fatty acid transport protein [cytoplasm] → CoA [lipid particle] + ATP [lipid particle] + lignoceric acid [lipid particle]. fatty-acid--CoA ligase (lignoceric acid), lipid particle (rev), encoded by FAT1. PMID 22345606. MetaNetX MNXR126665.
- CoA [lipid particle] + ATP [lipid particle] + cerotic acid [lipid particle] + 4.83376 Very long-chain fatty acid transport protein [cytoplasm] → diphosphate [lipid particle] + AMP [lipid particle] + hexacosanoyl-CoA [lipid particle]. fatty-acid--CoA ligase (cerotic acid), lipid particle, encoded by FAT1. PMID 22345606. MetaNetX MNXR128076.
- diphosphate [lipid particle] + AMP [lipid particle] + hexacosanoyl-CoA [lipid particle] + 4.83376 Very long-chain fatty acid transport protein [cytoplasm] → CoA [lipid particle] + ATP [lipid particle] + cerotic acid [lipid particle]. fatty-acid--CoA ligase (cerotic acid), lipid particle (rev), encoded by FAT1. PMID 22345606. MetaNetX MNXR128076.
- CoA [endoplasmic reticulum membrane] + ATP [endoplasmic reticulum membrane] + myristate [endoplasmic reticulum membrane] + 3.61666 Long-chain-fatty-acid--CoA ligase 4 [cytoplasm] → myristoyl-CoA [endoplasmic reticulum membrane] + AMP [endoplasmic reticulum membrane] + diphosphate [endoplasmic reticulum membrane]. fatty-acid--CoA ligase (tetradecanoate), ER membrane (iso1) (EC 6.2.1.3), encoded by FAA4. PMID 22345606. MetaNetX MNXR126663.
- myristoyl-CoA [endoplasmic reticulum membrane] + AMP [endoplasmic reticulum membrane] + diphosphate [endoplasmic reticulum membrane] + 3.61666 Long-chain-fatty-acid--CoA ligase 4 [cytoplasm] → CoA [endoplasmic reticulum membrane] + ATP [endoplasmic reticulum membrane] + myristate [endoplasmic reticulum membrane]. fatty-acid--CoA ligase (tetradecanoate), ER membrane (iso1) (rev) (EC 6.2.1.3), encoded by FAA4. PMID 22345606. MetaNetX MNXR126663.
- CoA [endoplasmic reticulum membrane] + ATP [endoplasmic reticulum membrane] + myristate [endoplasmic reticulum membrane] + 3.53399 Long-chain-fatty-acid--CoA ligase 1 [cytoplasm] → myristoyl-CoA [endoplasmic reticulum membrane] + AMP [endoplasmic reticulum membrane] + diphosphate [endoplasmic reticulum membrane]. fatty-acid--CoA ligase (tetradecanoate), ER membrane (iso2) (EC 6.2.1.3), encoded by FAA1. PMID 22345606. MetaNetX MNXR126663.
- myristoyl-CoA [endoplasmic reticulum membrane] + AMP [endoplasmic reticulum membrane] + diphosphate [endoplasmic reticulum membrane] + 3.53399 Long-chain-fatty-acid--CoA ligase 1 [cytoplasm] → CoA [endoplasmic reticulum membrane] + ATP [endoplasmic reticulum membrane] + myristate [endoplasmic reticulum membrane]. fatty-acid--CoA ligase (tetradecanoate), ER membrane (iso2) (rev) (EC 6.2.1.3), encoded by FAA1. PMID 22345606. MetaNetX MNXR126663.
- CoA [endoplasmic reticulum membrane] + ATP [endoplasmic reticulum membrane] + palmitate [endoplasmic reticulum membrane] + 3.61666 Long-chain-fatty-acid--CoA ligase 4 [cytoplasm] → palmitoyl-CoA [endoplasmic reticulum membrane] + AMP [endoplasmic reticulum membrane] + diphosphate [endoplasmic reticulum membrane]. fatty-acid--CoA ligase (hexadecanoate), ER membrane (iso1) (EC 6.2.1.3), encoded by FAA4. PMID 22345606. KEGG R01280; MetaNetX MNXR99153.
- palmitoyl-CoA [endoplasmic reticulum membrane] + AMP [endoplasmic reticulum membrane] + diphosphate [endoplasmic reticulum membrane] + 3.61666 Long-chain-fatty-acid--CoA ligase 4 [cytoplasm] → CoA [endoplasmic reticulum membrane] + ATP [endoplasmic reticulum membrane] + palmitate [endoplasmic reticulum membrane]. fatty-acid--CoA ligase (hexadecanoate), ER membrane (iso1) (rev) (EC 6.2.1.3), encoded by FAA4. PMID 22345606. KEGG R01280; MetaNetX MNXR99153.
- CoA [endoplasmic reticulum membrane] + ATP [endoplasmic reticulum membrane] + palmitate [endoplasmic reticulum membrane] + 3.53399 Long-chain-fatty-acid--CoA ligase 1 [cytoplasm] → palmitoyl-CoA [endoplasmic reticulum membrane] + AMP [endoplasmic reticulum membrane] + diphosphate [endoplasmic reticulum membrane]. fatty-acid--CoA ligase (hexadecanoate), ER membrane (iso2) (EC 6.2.1.3), encoded by FAA1. PMID 22345606. KEGG R01280; MetaNetX MNXR99153.
- palmitoyl-CoA [endoplasmic reticulum membrane] + AMP [endoplasmic reticulum membrane] + diphosphate [endoplasmic reticulum membrane] + 3.53399 Long-chain-fatty-acid--CoA ligase 1 [cytoplasm] → CoA [endoplasmic reticulum membrane] + ATP [endoplasmic reticulum membrane] + palmitate [endoplasmic reticulum membrane]. fatty-acid--CoA ligase (hexadecanoate), ER membrane (iso2) (rev) (EC 6.2.1.3), encoded by FAA1. PMID 22345606. KEGG R01280; MetaNetX MNXR99153.
- CoA [endoplasmic reticulum membrane] + ATP [endoplasmic reticulum membrane] + palmitoleate [endoplasmic reticulum membrane] + 3.61666 Long-chain-fatty-acid--CoA ligase 4 [cytoplasm] → palmitoleoyl-CoA(4-) [endoplasmic reticulum membrane] + AMP [endoplasmic reticulum membrane] + diphosphate [endoplasmic reticulum membrane]. fatty-acid--CoA ligase (hexadecenoate), ER membrane (iso1) (EC 6.2.1.3), encoded by FAA4. PMID 22345606. MetaNetX MNXR126667.
- palmitoleoyl-CoA(4-) [endoplasmic reticulum membrane] + AMP [endoplasmic reticulum membrane] + diphosphate [endoplasmic reticulum membrane] + 3.61666 Long-chain-fatty-acid--CoA ligase 4 [cytoplasm] → CoA [endoplasmic reticulum membrane] + ATP [endoplasmic reticulum membrane] + palmitoleate [endoplasmic reticulum membrane]. fatty-acid--CoA ligase (hexadecenoate), ER membrane (iso1) (rev) (EC 6.2.1.3), encoded by FAA4. PMID 22345606. MetaNetX MNXR126667.
- CoA [endoplasmic reticulum membrane] + ATP [endoplasmic reticulum membrane] + palmitoleate [endoplasmic reticulum membrane] + 3.53399 Long-chain-fatty-acid--CoA ligase 1 [cytoplasm] → palmitoleoyl-CoA(4-) [endoplasmic reticulum membrane] + AMP [endoplasmic reticulum membrane] + diphosphate [endoplasmic reticulum membrane]. fatty-acid--CoA ligase (hexadecenoate), ER membrane (iso2) (EC 6.2.1.3), encoded by FAA1. PMID 22345606. MetaNetX MNXR126667.
- palmitoleoyl-CoA(4-) [endoplasmic reticulum membrane] + AMP [endoplasmic reticulum membrane] + diphosphate [endoplasmic reticulum membrane] + 3.53399 Long-chain-fatty-acid--CoA ligase 1 [cytoplasm] → CoA [endoplasmic reticulum membrane] + ATP [endoplasmic reticulum membrane] + palmitoleate [endoplasmic reticulum membrane]. fatty-acid--CoA ligase (hexadecenoate), ER membrane (iso2) (rev) (EC 6.2.1.3), encoded by FAA1. PMID 22345606. MetaNetX MNXR126667.
- CoA [endoplasmic reticulum membrane] + ATP [endoplasmic reticulum membrane] + stearate [endoplasmic reticulum membrane] + 3.61666 Long-chain-fatty-acid--CoA ligase 4 [cytoplasm] → stearoyl-CoA [endoplasmic reticulum membrane] + AMP [endoplasmic reticulum membrane] + diphosphate [endoplasmic reticulum membrane]. fatty-acid--CoA ligase (octadecanoate), ER membrane (iso1) (EC 6.2.1.3), encoded by FAA4. PMID 22345606. MetaNetX MNXR99164.
- stearoyl-CoA [endoplasmic reticulum membrane] + AMP [endoplasmic reticulum membrane] + diphosphate [endoplasmic reticulum membrane] + 3.61666 Long-chain-fatty-acid--CoA ligase 4 [cytoplasm] → CoA [endoplasmic reticulum membrane] + ATP [endoplasmic reticulum membrane] + stearate [endoplasmic reticulum membrane]. fatty-acid--CoA ligase (octadecanoate), ER membrane (iso1) (rev) (EC 6.2.1.3), encoded by FAA4. PMID 22345606. MetaNetX MNXR99164.
- CoA [endoplasmic reticulum membrane] + ATP [endoplasmic reticulum membrane] + stearate [endoplasmic reticulum membrane] + 3.53399 Long-chain-fatty-acid--CoA ligase 1 [cytoplasm] → stearoyl-CoA [endoplasmic reticulum membrane] + AMP [endoplasmic reticulum membrane] + diphosphate [endoplasmic reticulum membrane]. fatty-acid--CoA ligase (octadecanoate), ER membrane (iso2) (EC 6.2.1.3), encoded by FAA1. PMID 22345606. MetaNetX MNXR99164.
- stearoyl-CoA [endoplasmic reticulum membrane] + AMP [endoplasmic reticulum membrane] + diphosphate [endoplasmic reticulum membrane] + 3.53399 Long-chain-fatty-acid--CoA ligase 1 [cytoplasm] → CoA [endoplasmic reticulum membrane] + ATP [endoplasmic reticulum membrane] + stearate [endoplasmic reticulum membrane]. fatty-acid--CoA ligase (octadecanoate), ER membrane (iso2) (rev) (EC 6.2.1.3), encoded by FAA1. PMID 22345606. MetaNetX MNXR99164.
- CoA [endoplasmic reticulum membrane] + ATP [endoplasmic reticulum membrane] + oleate [endoplasmic reticulum membrane] + 3.61666 Long-chain-fatty-acid--CoA ligase 4 [cytoplasm] → oleoyl-CoA [endoplasmic reticulum membrane] + AMP [endoplasmic reticulum membrane] + diphosphate [endoplasmic reticulum membrane]. fatty-acid--CoA ligase (octadecenoate), ER membrane (iso1) (EC 6.2.1.3), encoded by FAA4. PMID 22345606. MetaNetX MNXR122919.
- oleoyl-CoA [endoplasmic reticulum membrane] + AMP [endoplasmic reticulum membrane] + diphosphate [endoplasmic reticulum membrane] + 3.61666 Long-chain-fatty-acid--CoA ligase 4 [cytoplasm] → CoA [endoplasmic reticulum membrane] + ATP [endoplasmic reticulum membrane] + oleate [endoplasmic reticulum membrane]. fatty-acid--CoA ligase (octadecenoate), ER membrane (iso1) (rev) (EC 6.2.1.3), encoded by FAA4. PMID 22345606. MetaNetX MNXR122919.
- CoA [endoplasmic reticulum membrane] + ATP [endoplasmic reticulum membrane] + oleate [endoplasmic reticulum membrane] + 3.53399 Long-chain-fatty-acid--CoA ligase 1 [cytoplasm] → oleoyl-CoA [endoplasmic reticulum membrane] + AMP [endoplasmic reticulum membrane] + diphosphate [endoplasmic reticulum membrane]. fatty-acid--CoA ligase (octadecenoate), ER membrane (iso2) (EC 6.2.1.3), encoded by FAA1. PMID 22345606. MetaNetX MNXR122919.
- oleoyl-CoA [endoplasmic reticulum membrane] + AMP [endoplasmic reticulum membrane] + diphosphate [endoplasmic reticulum membrane] + 3.53399 Long-chain-fatty-acid--CoA ligase 1 [cytoplasm] → CoA [endoplasmic reticulum membrane] + ATP [endoplasmic reticulum membrane] + oleate [endoplasmic reticulum membrane]. fatty-acid--CoA ligase (octadecenoate), ER membrane (iso2) (rev) (EC 6.2.1.3), encoded by FAA1. PMID 22345606. MetaNetX MNXR122919.
- CoA [lipid particle] + ATP [lipid particle] + myristate [lipid particle] + 3.61666 Long-chain-fatty-acid--CoA ligase 4 [cytoplasm] → diphosphate [lipid particle] + AMP [lipid particle] + myristoyl-CoA [lipid particle]. fatty-acid--CoA ligase (tetradecanoate), lipid particle (iso1) (EC 6.2.1.3), encoded by FAA4. PMID 22345606. MetaNetX MNXR126663.
- diphosphate [lipid particle] + AMP [lipid particle] + myristoyl-CoA [lipid particle] + 3.61666 Long-chain-fatty-acid--CoA ligase 4 [cytoplasm] → CoA [lipid particle] + ATP [lipid particle] + myristate [lipid particle]. fatty-acid--CoA ligase (tetradecanoate), lipid particle (iso1) (rev) (EC 6.2.1.3), encoded by FAA4. PMID 22345606. MetaNetX MNXR126663.
- CoA [lipid particle] + ATP [lipid particle] + myristate [lipid particle] + 3.53399 Long-chain-fatty-acid--CoA ligase 1 [cytoplasm] → diphosphate [lipid particle] + AMP [lipid particle] + myristoyl-CoA [lipid particle]. fatty-acid--CoA ligase (tetradecanoate), lipid particle (iso2) (EC 6.2.1.3), encoded by FAA1. PMID 22345606. MetaNetX MNXR126663.
- diphosphate [lipid particle] + AMP [lipid particle] + myristoyl-CoA [lipid particle] + 3.53399 Long-chain-fatty-acid--CoA ligase 1 [cytoplasm] → CoA [lipid particle] + ATP [lipid particle] + myristate [lipid particle]. fatty-acid--CoA ligase (tetradecanoate), lipid particle (iso2) (rev) (EC 6.2.1.3), encoded by FAA1. PMID 22345606. MetaNetX MNXR126663.
- CoA [lipid particle] + ATP [lipid particle] + palmitate [lipid particle] + 3.61666 Long-chain-fatty-acid--CoA ligase 4 [cytoplasm] → diphosphate [lipid particle] + AMP [lipid particle] + palmitoyl-CoA [lipid particle]. fatty-acid--CoA ligase (hexadecanoate), lipid particle (iso1) (EC 6.2.1.3), encoded by FAA4. PMID 22345606. KEGG R01280; MetaNetX MNXR99153.
- diphosphate [lipid particle] + AMP [lipid particle] + palmitoyl-CoA [lipid particle] + 3.61666 Long-chain-fatty-acid--CoA ligase 4 [cytoplasm] → CoA [lipid particle] + ATP [lipid particle] + palmitate [lipid particle]. fatty-acid--CoA ligase (hexadecanoate), lipid particle (iso1) (rev) (EC 6.2.1.3), encoded by FAA4. PMID 22345606. KEGG R01280; MetaNetX MNXR99153.
- CoA [lipid particle] + ATP [lipid particle] + palmitate [lipid particle] + 3.53399 Long-chain-fatty-acid--CoA ligase 1 [cytoplasm] → diphosphate [lipid particle] + AMP [lipid particle] + palmitoyl-CoA [lipid particle]. fatty-acid--CoA ligase (hexadecanoate), lipid particle (iso2) (EC 6.2.1.3), encoded by FAA1. PMID 22345606. KEGG R01280; MetaNetX MNXR99153.
- diphosphate [lipid particle] + AMP [lipid particle] + palmitoyl-CoA [lipid particle] + 3.53399 Long-chain-fatty-acid--CoA ligase 1 [cytoplasm] → CoA [lipid particle] + ATP [lipid particle] + palmitate [lipid particle]. fatty-acid--CoA ligase (hexadecanoate), lipid particle (iso2) (rev) (EC 6.2.1.3), encoded by FAA1. PMID 22345606. KEGG R01280; MetaNetX MNXR99153.
- CoA [lipid particle] + ATP [lipid particle] + palmitoleate [lipid particle] + 3.61666 Long-chain-fatty-acid--CoA ligase 4 [cytoplasm] → diphosphate [lipid particle] + AMP [lipid particle] + palmitoleoyl-CoA(4-) [lipid particle]. fatty-acid--CoA ligase (hexadecenoate), lipid particle (iso1) (EC 6.2.1.3), encoded by FAA4. PMID 22345606. MetaNetX MNXR126667.
- diphosphate [lipid particle] + AMP [lipid particle] + palmitoleoyl-CoA(4-) [lipid particle] + 3.61666 Long-chain-fatty-acid--CoA ligase 4 [cytoplasm] → CoA [lipid particle] + ATP [lipid particle] + palmitoleate [lipid particle]. fatty-acid--CoA ligase (hexadecenoate), lipid particle (iso1) (rev) (EC 6.2.1.3), encoded by FAA4. PMID 22345606. MetaNetX MNXR126667.
- CoA [lipid particle] + ATP [lipid particle] + palmitoleate [lipid particle] + 3.53399 Long-chain-fatty-acid--CoA ligase 1 [cytoplasm] → diphosphate [lipid particle] + AMP [lipid particle] + palmitoleoyl-CoA(4-) [lipid particle]. fatty-acid--CoA ligase (hexadecenoate), lipid particle (iso2) (EC 6.2.1.3), encoded by FAA1. PMID 22345606. MetaNetX MNXR126667.
- diphosphate [lipid particle] + AMP [lipid particle] + palmitoleoyl-CoA(4-) [lipid particle] + 3.53399 Long-chain-fatty-acid--CoA ligase 1 [cytoplasm] → CoA [lipid particle] + ATP [lipid particle] + palmitoleate [lipid particle]. fatty-acid--CoA ligase (hexadecenoate), lipid particle (iso2) (rev) (EC 6.2.1.3), encoded by FAA1. PMID 22345606. MetaNetX MNXR126667.
- CoA [lipid particle] + ATP [lipid particle] + stearate [lipid particle] + 3.61666 Long-chain-fatty-acid--CoA ligase 4 [cytoplasm] → diphosphate [lipid particle] + AMP [lipid particle] + stearoyl-CoA [lipid particle]. fatty-acid--CoA ligase (octadecanoate), lipid particle (iso1) (EC 6.2.1.3), encoded by FAA4. PMID 22345606. MetaNetX MNXR99164.
- diphosphate [lipid particle] + AMP [lipid particle] + stearoyl-CoA [lipid particle] + 3.61666 Long-chain-fatty-acid--CoA ligase 4 [cytoplasm] → CoA [lipid particle] + ATP [lipid particle] + stearate [lipid particle]. fatty-acid--CoA ligase (octadecanoate), lipid particle (iso1) (rev) (EC 6.2.1.3), encoded by FAA4. PMID 22345606. MetaNetX MNXR99164.
- CoA [lipid particle] + ATP [lipid particle] + stearate [lipid particle] + 3.53399 Long-chain-fatty-acid--CoA ligase 1 [cytoplasm] → diphosphate [lipid particle] + AMP [lipid particle] + stearoyl-CoA [lipid particle]. fatty-acid--CoA ligase (octadecanoate), lipid particle (iso2) (EC 6.2.1.3), encoded by FAA1. PMID 22345606. MetaNetX MNXR99164.
- diphosphate [lipid particle] + AMP [lipid particle] + stearoyl-CoA [lipid particle] + 3.53399 Long-chain-fatty-acid--CoA ligase 1 [cytoplasm] → CoA [lipid particle] + ATP [lipid particle] + stearate [lipid particle]. fatty-acid--CoA ligase (octadecanoate), lipid particle (iso2) (rev) (EC 6.2.1.3), encoded by FAA1. PMID 22345606. MetaNetX MNXR99164.
- CoA [lipid particle] + ATP [lipid particle] + oleate [lipid particle] + 3.61666 Long-chain-fatty-acid--CoA ligase 4 [cytoplasm] → diphosphate [lipid particle] + AMP [lipid particle] + oleoyl-CoA [lipid particle]. fatty-acid--CoA ligase (octadecenoate), lipid particle (iso1) (EC 6.2.1.3), encoded by FAA4. PMID 22345606. MetaNetX MNXR122919.
- diphosphate [lipid particle] + AMP [lipid particle] + oleoyl-CoA [lipid particle] + 3.61666 Long-chain-fatty-acid--CoA ligase 4 [cytoplasm] → CoA [lipid particle] + ATP [lipid particle] + oleate [lipid particle]. fatty-acid--CoA ligase (octadecenoate), lipid particle (iso1) (rev) (EC 6.2.1.3), encoded by FAA4. PMID 22345606. MetaNetX MNXR122919.
- CoA [lipid particle] + ATP [lipid particle] + oleate [lipid particle] + 3.53399 Long-chain-fatty-acid--CoA ligase 1 [cytoplasm] → diphosphate [lipid particle] + AMP [lipid particle] + oleoyl-CoA [lipid particle]. fatty-acid--CoA ligase (octadecenoate), lipid particle (iso2) (EC 6.2.1.3), encoded by FAA1. PMID 22345606. MetaNetX MNXR122919.
- diphosphate [lipid particle] + AMP [lipid particle] + oleoyl-CoA [lipid particle] + 3.53399 Long-chain-fatty-acid--CoA ligase 1 [cytoplasm] → CoA [lipid particle] + ATP [lipid particle] + oleate [lipid particle]. fatty-acid--CoA ligase (octadecenoate), lipid particle (iso2) (rev) (EC 6.2.1.3), encoded by FAA1. PMID 22345606. MetaNetX MNXR122919.

Subsystem: Fatty acid biosynthesis